One subsystem of Path2Models BMID000000141054, a genome-scale metabolic model of Sulfolobus islandicus (strain M.16.27): 4 reactions and 16 genes.
The model assigns no subsystems; reactions are grouped by the KEGG pathway of their KEGG reaction, so a group may be only a fragment of its pathway. Arrows are two-way because the pipeline did not curate directions.

1. dTDP-6-deoxy-L-talose:NADP+ 4-oxidoreductase, EC 1.1.1.133, 1.1.1.134
   H(+) + dTDP-4-dehydro-6-deoxy-L-mannose(2-) + NADPH <=> NADP(+) + dTDP-6-deoxy-beta-L-mannose  (intracellular)
   Genes: M1627_RS03030 [M1627_0618] or M1627_RS05140 [M1627_1032] or M1627_RS14225 [M1627_2829] or MetaCyc_GH3D_2936_MONOMER or MetaCyc_GH3D_634_MONOMER or MetaCyc_GH3D_1063_MONOMER

2. dTDP-4-dehydro-6-deoxy-D-glucose 3,5-epimerase, EC 5.1.3.13
   dTDP-4-dehydro-6-deoxy-L-mannose(2-) <=> dTDP-4-dehydro-6-deoxy-alpha-D-glucose  (intracellular)
   Genes: rfbC [M1627_1002] or MetaCyc_GH3D_1030_MONOMER

3. dTDPglucose 4,6-hydro-lyase, EC 4.2.1.46
   H2O + dTDP-4-dehydro-6-deoxy-alpha-D-glucose <=> dTDP-alpha-D-glucose  (intracellular)
   Genes: M1627_RS03020 [M1627_0616] or M1627_RS03195 [M1627_0649] or M1627_RS05130 [M1627_1030]

4. dTTP:alpha-D-glucose-1-phosphate thymidylyltransferase, EC 2.7.7.24, 2.7.7.33
   H(+) + diphosphate(3-) + dTDP-alpha-D-glucose <=> H(+) + dTTP(3-) + alpha-D-glucose 1-phosphate(2-)  (intracellular)
   Genes: M1627_RS03025 [M1627_0617] or M1627_RS05135 [M1627_1031] or M1627_RS09230 [M1627_1842] or MetaCyc_GH3D_633_MONOMER or MetaCyc_GH3D_1062_MONOMER

Genes: M1627_RS03030, M1627_RS05140, M1627_RS14225, MetaCyc_GH3D_2936_MONOMER, MetaCyc_GH3D_634_MONOMER, MetaCyc_GH3D_1063_MONOMER, rfbC, MetaCyc_GH3D_1030_MONOMER, M1627_RS03020, M1627_RS03195, M1627_RS05130, M1627_RS03025, M1627_RS05135, M1627_RS09230, MetaCyc_GH3D_633_MONOMER, MetaCyc_GH3D_1062_MONOMER

Subsystem: Polyketide sugar unit biosynthesis